Model Exported from COBRA Toolbox (emilpaulitz/PCM): genome-scale metabolic model of an organism or community that the file does not name
File Are_1.pcm.v2.xml in the GitHub repository emilpaulitz/PCM.

The model has 1410 reactions, 966 metabolites and 518 genes. Metabolites by compartment: chloroplast 651, cytosol 105, chloroplastMembrane 101, plastoglobuli 96, outerChloroplastEnvelopeMembrane 12, thylakoidLumen 1.

Subsystems (reactions, genes):
- SLIME pseudo reaction: 210, 0
- lipid remodeling, cold stress: 154, 2
- transport: 113, 9
- export: 80, 0
- Reactions with no subsystem: 68, 50
- Nucleotide metabolism: 45, 13
- fatty acid synthesis: 42, 21
- import: 38, 0
- Carotenoid metabolism: 37, 12
- 2-Oxocarboxylic acid metabolism: 36, 27
- Purine metabolism: 32, 25
- Pyrimidine metabolism: 31, 9
- porphyrin and chlorophyll metabolism: 29, 28
- galactolipid synthesis, prokaryotic pathway: 27, 4
- exchange: 26, 0
- Starch and sucrose metabolism: 24, 24
- Cysteine and methionine metabolism: 24, 16
- Glycine, serine and threonine metabolism: 21, 21
- Arginine and proline metabolism: 21, 23
- Aminoacyl-tRNA biosynthesis: 21, 15
- Alanine, aspartate and glutamate metabolism: 20, 17
- Valine, leucine and isoleucine biosynthesis: 20, 15
- terpenoid backbone biosynthesis: 20, 19
- Calvin-Benson cycle: 18, 25
- Ubiquinone and other terpenoid-quinone biosynthesis: 18, 11
- Phenylalanine, tyrosine and tryptophan biosynthesis: 16, 19
- Thiamine metabolism: 16, 5
- pseudo reaction: 15, 0
- Pyruvate metabolism: 15, 8
- Selenocompound metabolism: 15, 10
- Glycolysis / Gluconeogenesis: 13, 12
- Riboflavin metabolism: 12, 5
- Nicotinate and nicotinamide metabolism: 12, 2
- MetaCyc:gluconeogenesis I: 11, 14
- MetaCyc:glycolysis I (from glucose 6-phosphate): 11, 18
- MetaCyc:Calvin-Benson-Bassham cycle: 11, 20
- Phylloquinone biosynthesis: 11, 2
- MetaCyc:glycolysis II (from fructose 6-phosphate): 10, 17
- MetaCyc:L-arginine biosynthesis II (acetyl cycle): 10, 13
- MetaCyc:glycolysis IV: 9, 16
- Fructose and mannose metabolism: 9, 5
- MetaCyc:methylerythritol phosphate pathway II: 9, 9
- galactolipid synthesis, eukaryotic pathway: 9, 3
- Vitamin B6 metabolism: 9, 3
- Glyoxylate and dicarboxylate metabolism: 8, 5
- Nitrogen metabolism: 8, 9
- Water-water cycle: 8, 47
- Glutathione metabolism: 8, 7
- photorespiration: 8, 9
- Lysine biosynthesis: 8, 8
- MetaCyc:Rubisco shunt: 8, 16
- Pentose phosphate pathway: 8, 4
- Oxidative phosphate pentose cycle: 8, 10
- Histidine metabolism: 8, 5
- MetaCyc:L-histidine biosynthesis: 8, 5
- MetaCyc:vitamin E biosynthesis (tocopherols): 8, 5
- Strigol biosynthesis: 8, 4
- Lightreactions: 7, 60
- MetaCyc:L-lysine biosynthesis VI: 7, 9
- MetaCyc:sucrose biosynthesis I (from photosynthesis): 7, 9
- Sulfur metabolism: 7, 5
- Galactose metabolism: 7, 1
- Pantothenate and CoA biosynthesis: 7, 6
- Shikimate Pathway: 7, 8
- IMP synthesis: 7, 7
- MetaCyc:pyridoxal 5'-phosphate salvage II (plants): 7, 2
- MetaCyc:2-carboxy-1,4-naphthoquinol biosynthesis: 7, 4
- MetaCyc:serotonin and melatonin biosynthesis II: 7, 2
- MetaCyc:TCA cycle variation V (plant): 6, 2
- MetaCyc:NAD de novo biosynthesis I: 6, 2
- MetaCyc:L-tryptophan biosynthesis: 6, 10
- MetaCyc:L-leucine biosynthesis: 6, 8
- MetaCyc:methylerythritol phosphate pathway I: 6, 8
- MetaCyc:sucrose biosynthesis II: 6, 3
- starch degradation: 6, 9
- terpenoid backbone biosynthesis, MEP/DOXP pathway: 6, 5
- THF biosynthesis: 6, 6
- cytokinin biosynthesis: 6, 1
- MetaCyc:pyridoxal 5'-phosphate salvage I: 6, 2
- MetaCyc:1,4-dihydroxy-2-naphthoate biosynthesis II (plants): 6, 3
- MetaCyc:vitamin E biosynthesis (tocotrienols): 6, 3
- Diterpenoid biosynthesis: 6, 2
- MetaCyc:L-valine biosynthesis: 5, 4
- MetaCyc:L-citrulline biosynthesis: 5, 6
- MetaCyc:TCA cycle II (plants and fungi): 5, 2
- MetaCyc:flavin biosynthesis I (bacteria and plants): 5, 4
- MetaCyc:urea cycle: 5, 7
- MetaCyc:inosine-5'-phosphate biosynthesis II: 5, 5
- MetaCyc:chorismate biosynthesis from 3-dehydroquinate: 5, 4
- MetaCyc:L-ornithine biosynthesis I: 5, 6
- ABA precursors: 5, 3
- MetaCyc:D-galactose degradation I (Leloir pathway): 5, 2
- starch synthesis: 5, 9
- MetaCyc:stachyose degradation: 5, 2
- diacylglycerol synthesis, chloroplast: 5, 1
- glycerolipid metabolism: 5, 2
- MetaCyc:NAD salvage (plants): 5, 1
- Plastoquinone biosynthesis: 5, 10
- MetaCyc:pyrimidine deoxyribonucleotides de novo biosynthesis I: 5, 3
- MetaCyc:pyrimidine deoxyribonucleotides de novo biosynthesis II: 5, 3
- Porphyrin metabolism: 5, 5
- chlorophyll degradation: 5, 3
- MetaCyc:pyrimidine ribonucleotides interconversion: 4, 2
- MetaCyc:guanosine ribonucleotides de novo biosynthesis: 4, 2
- MetaCyc:L-tyrosine biosynthesis II: 4, 4
- glycerophospholipid metabolism: 4, 0
- Inositol phosphate metabolism: 4, 3
- MetaCyc:5-aminoimidazole ribonucleotide biosynthesis I: 4, 6
- MetaCyc:L-arginine biosynthesis I (via L-ornithine): 4, 6
- MetaCyc:photorespiration I: 4, 7
- MetaCyc:photorespiration III: 4, 7
- MetaCyc:L-phenylalanine biosynthesis II: 4, 7
- MetaCyc:tetrapyrrole biosynthesis I (from glutamate): 4, 5
- MetaCyc:GDP-mannose biosynthesis: 4, 1
- MetaCyc:starch biosynthesis: 4, 7
- MetaCyc:sucrose degradation II (sucrose synthase): 4, 3
- MetaCyc:3,8-divinyl-chlorophyllide a biosynthesis I (aerobic, light-dependent): 4, 6
- MetaCyc:heme b biosynthesis I (aerobic): 4, 7
- MetaCyc:L-methionine biosynthesis II: 4, 2
- MetaCyc:NAD(P)/NADPH interconversion: 4, 1
- phosphatidylglycerol synthesis, chloroplast: 4, 6
- Butanoate metabolism: 4, 0
- C5-Branched dibasic acid metabolism: 4, 3
- MetaCyc:thiamine diphosphate biosynthesis IV (eukaryotes): 4, 1
- MetaCyc:NAD salvage pathway V (PNC V cycle): 4, 0
- MetaCyc:Inorganic Nitrogen Assimilation: 3, 4
- MetaCyc:nitrogen remobilization from senescing leaves: 3, 4
- MetaCyc:adenosine ribonucleotides de novo biosynthesis: 3, 4
- MetaCyc:reactive oxygen species degradation: 3, 2
- MetaCyc:glyoxylate cycle: 3, 2
- MetaCyc:gamma-glutamyl cycle (plant pathway): 3, 4
- MetaCyc:pentose phosphate pathway (non-oxidative branch) I: 3, 4
- Glucosinolate biosynthesis: 3, 1
- Valine, leucine and isoleucine degradation: 3, 1
- MetaCyc:ornithine-citrulline shuttle: 3, 5
- MetaCyc:L-isoleucine biosynthesis I (from threonine): 3, 3
- MetaCyc:L-Ndelta-acetylornithine biosynthesis: 3, 1
- MetaCyc:L-arginine degradation VI (arginase 2 pathway): 3, 1
- MetaCyc:S-adenosyl-L-methionine salvage II: 3, 1
- MetaCyc:UDP-alpha-D-glucose biosynthesis: 3, 2
- MetaCyc:glucose and glucose-1-phosphate degradation: 3, 1
- MetaCyc:assimilatory sulfate reduction II: 3, 7
- sulfur assimilation: 3, 7
- MetaCyc:assimilatory sulfate reduction IV: 3, 7
- MetaCyc:D-galactose detoxification: 3, 1
- lysine synthesis: 3, 4
- sulfolipid synthesis, prokaryotic pathway: 3, 4
- MetaCyc:jasmonic acid biosynthesis: 3, 7
- oxylipin metabolism: 3, 7
- Redox cofactors: 3, 2
- MetaCyc:trans-zeatin biosynthesis: 3, 1
- MetaCyc:pyrimidine ribonucleosides salvage I: 3, 2
- MetaCyc:pyrimidine deoxyribonucleotide phosphorylation: 3, 3
- MetaCyc:phytyl diphosphate biosynthesis: 3, 10
- MetaCyc:phylloquinol biosynthesis: 3, 3
- Biosynthesis of various nucleotide sugars: 3, 1
- MetaCyc:thiazole component of thiamine diphosphate biosynthesis III: 3, 1
- MetaCyc:uracil degradation I (reductive): 3, 1
- Cyanoamino acid metabolism: 3, 0
- MetaCyc:L-glutamate degradation IV: 3, 0
- HCN detoxification: 3, 0
- MetaCyc:5-deoxystrigol biosynthesis: 3, 3
- 5'-Deoxyadenosine salvage: 3, 1
- MetaCyc:ammonia assimilation cycle II: 2, 4
- MetaCyc:glutamate-glutamine shuttle: 2, 4
- MetaCyc:ammonia assimilation cycle I: 2, 2
- MetaCyc:glutathione-peroxide redox reactions: 2, 2
- MetaCyc:UTP and CTP de novo biosynthesis: 2, 2
- MetaCyc:superoxide radicals degradation: 2, 1
- MetaCyc:malate-oxaloacetate shuttle II: 2, 2
- MetaCyc:L-homoserine biosynthesis: 2, 4
- MetaCyc:CMP phosphorylation: 2, 1
- MetaCyc:pentose phosphate pathway (oxidative branch) I: 2, 5
- MetaCyc:glutathione biosynthesis: 2, 2
- MetaCyc:purine deoxyribonucleosides salvage: 2, 4
- MetaCyc:L-citrulline degradation: 2, 4
- MetaCyc:L-threonine biosynthesis: 2, 3
- MetaCyc:L-serine biosynthesis I: 2, 5
- MetaCyc:3-dehydroquinate biosynthesis I: 2, 4
- MetaCyc:L-proline biosynthesis III (from L-ornithine): 2, 0
- MetaCyc:seleno-amino acid biosynthesis (plants): 2, 2
- MetaCyc:beta-carotene biosynthesis: 2, 0
- MetaCyc:violaxanthin, antheraxanthin and zeaxanthin interconversion: 2, 1
- MetaCyc:neoxanthin biosynthesis: 2, 2
- MetaCyc:zeaxanthin biosynthesis: 2, 2
- MetaCyc:GDP-alpha-D-glucose biosynthesis: 2, 1
- MetaCyc:dTDP-beta-L-rhamnose biosynthesis: 2, 1
- MetaCyc:sulfate activation for sulfonation: 2, 6
- pyrophosphate recycling: 2, 2
- NAD synthesis: 2, 1
- pyruvate decarboxylation: 2, 5
- lysophosphatidic acid synthesis, chloroplast: 2, 1
- phosphatidic acid synthesis, chloroplast: 2, 0
- sulfolipid synthesis, eukaryotic pathway: 2, 3
- MetaCyc:trans, trans-farnesyl diphosphate biosynthesis: 2, 7
- MetaCyc:alpha-carotene biosynthesis: 2, 1
- MetaCyc:4-aminobenzoate biosynthesis I: 2, 5
- MetaCyc:tetrahydrofolate biosynthesis II: 2, 5
- MetaCyc:L-tyrosine degradation I: 2, 6
- MetaCyc:pyrimidine salvage pathway: 2, 3
- MetaCyc:myo-inositol biosynthesis: 2, 2
- MetaCyc:hydroxymethylpyrimidine salvage: 2, 1
- MetaCyc:4-amino-2-methyl-5-diphosphomethylpyrimidine biosynthesis I: 2, 1
- MetaCyc:trans-lycopene biosynthesis II (oxygenic phototrophs and green sulfur bacteria): 2, 2
- MetaCyc:L-arginine degradation I (arginase pathway): 2, 1
- Salicylic acid biosynthesis: 2, 2
- MetaCyc:trehalose biosynthesis I: 2, 0
- MetaCyc:putrescine biosynthesis I: 2, 3
- MetaCyc:homocysteine and cysteine interconversion: 2, 0
- MetaCyc:1D-myo-inositol hexakisphosphate biosynthesis III (Spirodela polyrrhiza): 2, 0
- MetaCyc:pyrimidine deoxyribonucleosides salvage: 2, 0
- Ascorbate and aldarate metabolism: 2, 1
- MetaCyc:phytochromobilin biosynthesis: 2, 1
- Monoterpenoid biosynthesis: 2, 1
- MetaCyc:ent-kaurene biosynthesis I: 2, 2
- MetaCyc:D-serine degradation: 2, 0
- MetaCyc:L-methionine degradation I (to L-homocysteine): 2, 0
- MetaCyc:UTP and CTP dephosphorylation I: 2, 0
- MetaCyc:adenosine nucleotides degradation I: 2, 0
- MetaCyc:pseudouridine degradation: 2, 0
- MetaCyc:4-aminobutanoate degradation I: 2, 0
- MetaCyc:cyanide detoxification I: 2, 0
- MetaCyc:L-glutamate biosynthesis V: 1, 3
- MetaCyc:L-glutamate biosynthesis IV: 1, 1
- MetaCyc:glycine degradation: 1, 1
- MetaCyc:L-glutamine degradation I: 1, 4
- MetaCyc:malate-oxaloacetate shuttle I: 1, 1
- MetaCyc:L-aspartate biosynthesis: 1, 2
- MetaCyc:L-aspartate degradation I: 1, 2
- MetaCyc:L-phenylalanine degradation III: 1, 2
- MetaCyc:glycerol-3-phosphate shuttle: 1, 0
- MetaCyc:L-cysteine biosynthesis I: 1, 1
- MetaCyc:L-leucine degradation I: 1, 1
- MetaCyc:mevalonate pathway I (eukaryotes and bacteria): 1, 2
- MetaCyc:adenosine deoxyribonucleotides de novo biosynthesis I: 1, 1
- MetaCyc:photosynthesis light reactions I (plastocyanin): 1, 2
- MetaCyc:L-valine degradation I: 1, 1
- MetaCyc:L-phenylalanine biosynthesis III (cytosolic, plants): 1, 4
- Fatty acid metabolism: 1, 1
- MetaCyc:L-isoleucine degradation I: 1, 1
- MetaCyc:UDP-N-acetyl-D-glucosamine biosynthesis II: 1, 1
- MetaCyc:sucrose degradation III (sucrose invertase): 1, 1
- MetaCyc:gallate biosynthesis: 1, 1
- MetaCyc:L-proline biosynthesis I (from L-glutamate): 1, 0
- MetaCyc:L-proline degradation I: 1, 0
- MetaCyc:abscisic acid biosynthesis: 1, 1
- MetaCyc:ascorbate glutathione cycle: 1, 1
- MetaCyc:CO2 fixation into oxaloacetate (anaplerotic): 1, 1
- MetaCyc:cyanate degradation: 1, 1
- MetaCyc:UMP biosynthesis I: 1, 3
- UMP synthesis: 1, 3
- MetaCyc:L-glutamine biosynthesis I: 1, 1
- glutamine synthesis: 1, 1
- THF recycling: 1, 0
- MetaCyc:NADP biosynthesis: 1, 1
- NADP synthesis: 1, 1
- MetaCyc:nitrate reduction II (assimilatory): 1, 1
- nitrate assimilation: 1, 1
- PRPP synthesis: 1, 4
- ADN salvage: 1, 1
- MetaCyc:UDP-alpha-D-galactose biosynthesis: 1, 1
- UDP-galactose synthesis: 1, 1
- CDP-diacylglycerol synthesis, chloroplast: 1, 2
- phosphatidylglycerophosphate synthesis, chloroplast: 1, 1
- MetaCyc:sulfoquinovosyl diacylglycerol biosynthesis: 1, 1
- lipid remodeling, heat shock stress: 1, 0
- MetaCyc:alpha-linolenate metabolites biosynthesis: 1, 3
- MetaCyc:traumatin and (Z)-3-hexen-1-yl acetate biosynthesis: 1, 3
- MetaCyc:geranyl diphosphate biosynthesis: 1, 0
- MetaCyc:polyisoprenoid biosynthesis: 1, 7
- MetaCyc:geranylgeranyl diphosphate biosynthesis: 1, 9
- MetaCyc:plaunotol biosynthesis: 1, 9
- MetaCyc:lutein biosynthesis: 1, 0
- MetaCyc:L-asparagine biosynthesis I: 1, 0
- MetaCyc:adenine and adenosine salvage II: 1, 1
- MetaCyc:S-methyl-5-thio-alpha-D-ribose 1-phosphate degradation I: 1, 1
- MetaCyc:ethanol degradation II: 1, 1
- MetaCyc:3-(4-hydroxyphenyl)pyruvate biosynthesis: 1, 5
- MetaCyc:gamma-glutamyl cycle: 1, 2
- MetaCyc:glutathione degradation: 1, 2
- MetaCyc:guanosine deoxyribonucleotides de novo biosynthesis I: 1, 3
- MetaCyc:methylglyoxal degradation I: 1, 1
- MetaCyc:methylglyoxal degradation VIII: 1, 1
- MetaCyc:glycine betaine biosynthesis III (plants): 1, 1
- MetaCyc:selenate reduction: 1, 4
- Carotenoid biosynthesis: 1, 1
- MetaCyc:nonaprenyl diphosphate biosynthesis I: 1, 0
- MetaCyc:nonaprenyl diphosphate biosynthesis II: 1, 2
- MetaCyc:putrescine biosynthesis III: 1, 1
- MetaCyc:salicylate biosynthesis I: 1, 2
- MetaCyc:salicylate biosynthesis II: 1, 2
- MetaCyc:pyrimidine nucleobases salvage I: 1, 1
- MetaCyc:putrescine biosynthesis II: 1, 2
- MetaCyc:acetyl-CoA biosynthesis from citrate: 1, 0
- MetaCyc:sulfite oxidation IV (sulfite oxidase): 1, 0
- Benzoate degradation: 1, 0
- Degradation of aromatic compounds: 1, 0
- Dioxin degradation: 1, 0
- Xylene degradation: 1, 0
- MetaCyc:L-alanine degradation II (to D-lactate): 1, 1
- MetaCyc:L-glutamate degradation I: 1, 1
- Tryptophan metabolism: 1, 2
- MetaCyc:monoterpene biosynthesis: 1, 0
- MetaCyc:NADH repair (eukaryotes): 1, 1
- MetaCyc:NADPH repair (eukaryotes): 1, 1
- MetaCyc:S-adenosyl-L-methionine biosynthesis: 1, 0
- MetaCyc:ethene biosynthesis I (plants): 1, 0
- MetaCyc:adenine and adenosine salvage VI: 1, 0
- MetaCyc:L-ornithine biosynthesis II: 1, 0
- MetaCyc:guanosine nucleotides degradation I: 1, 0
- MetaCyc:guanosine nucleotides degradation II: 1, 0
- MetaCyc:hexaprenyl diphosphate biosynthesis: 1, 0
- MetaCyc:heptaprenyl diphosphate biosynthesis: 1, 0
- MetaCyc:plastoquinol-9 biosynthesis I: 1, 1
- MetaCyc:octaprenyl diphosphate biosynthesis: 1, 0
- MetaCyc:pyrimidine deoxyribonucleotides dephosphorylation: 1, 0
- MetaCyc:pyrimidine ribonucleosides salvage II: 1, 0
- MetaCyc:urea degradation II: 1, 0
- MetaCyc:GDP-L-fucose biosynthesis I (from GDP-D-mannose): 1, 1
- MetaCyc:L-asparagine degradation I: 1, 0
- MetaCyc:guanine and guanosine salvage III: 1, 0
- MetaCyc:4-aminobutanoate degradation IV: 1, 0
- Tyrosine metabolism: 1, 0
- MetaCyc:cyanide degradation: 1, 0
- MetaCyc:D-mannose degradation I: 1, 0
- MetaCyc:mannitol biosynthesis: 1, 0
- MetaCyc:mannitol degradation II: 1, 0
- MetaCyc:glycerol degradation I: 1, 0
- MetaCyc:L-serine biosynthesis II: 1, 0
- MetaCyc:glycine biosynthesis: 1, 0
- Propanoate metabolism: 1, 0

Biomass reaction BiomassRxn (biomass): 5 H2O, water + 10 Adenosine 5-triphosphate + Nicotinamide adenine dinucleotide + 6 Nicotinamide adenine dinucleotide phosphate - reduced + 2.5 O2, oxygen + Glucose + 5 H+, proton + Pigments + Proteins + Lipid + Starch, X+5 glucose units + Secondary metabolites and precursors prod. in chloroplast + Nucleotides lump metabolite => 5 Nicotinamide adenine dinucleotide phosphate + 10 Adenosine 5-diphosphate + 10 Orthophosphate

Biomass reaction PigmentPool (biomass): 0.1305 beta-Carotene + [PR010401] Chlorophyll_a + 0.3212 [PR010401] Chlorophyll_b + 0.0112 Zeaxanthin + 0.0112 Antheraxanthin + 0.1497 Lutein + 0.0596 neoxanthin + 0.0112 Violaxanthin + 0.1 epsilon-Carotene + 0.1 7,8-Dihydro-beta-carotene + 0.1 (3Z)-Phytochromobilin => Pigments